modelPP_Amylase (edkerk/pcSecYeastSpecies): Reactions with no subsystem (part 21 of 129)
Organism: Komagataella phaffii GS115
18092 reactions and 849 genes.

3407. PAS_chr4_0610_GPI_C26 saturated acyl chain is transferred to the sn-2 position_Gup1p (PAS_chr4_0610_GPIRIV_sec_Gup1p_complex)
   Hexacosanoyl-CoA + PAS_chr4_0610_GPI_G3 -> H+ + CoA + PAS_chr4_0610_GPI_G4  (endoplasmic reticulum)

3408. PAS_chr4_0610_GPI_the lipid moiety is further changed to ceramide consisting of PHS with a hydroxy-C26 fatty acid_Cwh43p_Las21p_Mcd4p_complex (PAS_chr4_0610_GPIRV_sec_Cwh43p_Las21p_Mcd4p_complex)
   Ceramide 3 Phytosphingosinen C260OH C44H89NO5 + PAS_chr4_0610_GPI_G4 -> 1,2-Diacylglycerol, yeast-specific + PAS_chr4_0610_GPI_G5  (endoplasmic reticulum)

3409. PAS_chr4_0610_GPI_removes a PEtN on the second mannose_Ted1p (PAS_chr4_0610_GPIRVI_sec_Ted1p_complex)
   H2O + PAS_chr4_0610_GPI_G5 -> ethamp + PAS_chr4_0610_GPI_G6  (endoplasmic reticulum)

3410. PAS_chr4_0953_GPI_the luminal part of the protein is attached to a GPI anchor via a phosphoethanolaminethe luminal part of the protein is attached to a GPI anchor via a phosphoethanolamine_GPIR_complex (PAS_chr4_0953_GPIRI_sec_GPIR_complex)
   6-O-2-O-((2-aminoethyl)phosphoryl)-alpha-D-mannosyl-(1-2)-{alpha-D-mannosyl-2-O-((2-aminoethyl)phosphoryl)-(1-2)-alpha-D-mannosyl-(1-6)-2-O-((2-aminoethyl)phosphoryl)-alpha-D-mannosyl-(1-4)-alpha-D-glucosaminyl}-O-acyl-1-phosphatidyl-1D-myo-inositol + PAS_chr4_0953 -> H2O + PAS_chr4_0953_GPI_G1  (endoplasmic reticulum)

3411. PAS_chr4_0953_GPI_removes the acyl chain from the inositol_Bst1p (PAS_chr4_0953_GPIRII_sec_Bst1p_complex)
   PAS_chr4_0953_GPI_G1 -> hdca + PAS_chr4_0953_GPI_G2  (endoplasmic reticulum)

3412. PAS_chr4_0953_GPI_removal of the unsaturated acyl chain at the sn-2 position of diacylglycerol to form lyso-GPI_Per1p (PAS_chr4_0953_GPIRIII_sec_Per1p_complex)
   H2O + PAS_chr4_0953_GPI_G2 -> ocdcea + PAS_chr4_0953_GPI_G3  (endoplasmic reticulum)

3413. PAS_chr4_0953_GPI_C26 saturated acyl chain is transferred to the sn-2 position_Gup1p (PAS_chr4_0953_GPIRIV_sec_Gup1p_complex)
   Hexacosanoyl-CoA + PAS_chr4_0953_GPI_G3 -> H+ + CoA + PAS_chr4_0953_GPI_G4  (endoplasmic reticulum)

3414. PAS_chr4_0953_GPI_the lipid moiety is further changed to ceramide consisting of PHS with a hydroxy-C26 fatty acid_Cwh43p_Las21p_Mcd4p_complex (PAS_chr4_0953_GPIRV_sec_Cwh43p_Las21p_Mcd4p_complex)
   Ceramide 3 Phytosphingosinen C260OH C44H89NO5 + PAS_chr4_0953_GPI_G4 -> 1,2-Diacylglycerol, yeast-specific + PAS_chr4_0953_GPI_G5  (endoplasmic reticulum)

3415. PAS_chr4_0953_GPI_removes a PEtN on the second mannose_Ted1p (PAS_chr4_0953_GPIRVI_sec_Ted1p_complex)
   H2O + PAS_chr4_0953_GPI_G5 -> ethamp + PAS_chr4_0953_GPI_G6  (endoplasmic reticulum)

3416. PAS_chr1-1_0437_GPI_the luminal part of the protein is attached to a GPI anchor via a phosphoethanolaminethe luminal part of the protein is attached to a GPI anchor via a phosphoethanolamine_GPIR_complex (PAS_chr1-1_0437_GPIRI_sec_GPIR_complex)
   6-O-2-O-((2-aminoethyl)phosphoryl)-alpha-D-mannosyl-(1-2)-{alpha-D-mannosyl-2-O-((2-aminoethyl)phosphoryl)-(1-2)-alpha-D-mannosyl-(1-6)-2-O-((2-aminoethyl)phosphoryl)-alpha-D-mannosyl-(1-4)-alpha-D-glucosaminyl}-O-acyl-1-phosphatidyl-1D-myo-inositol + PAS_chr1-1_0437 -> H2O + PAS_chr1-1_0437_GPI_G1  (endoplasmic reticulum)

3417. PAS_chr1-1_0437_GPI_removes the acyl chain from the inositol_Bst1p (PAS_chr1-1_0437_GPIRII_sec_Bst1p_complex)
   PAS_chr1-1_0437_GPI_G1 -> hdca + PAS_chr1-1_0437_GPI_G2  (endoplasmic reticulum)

3418. PAS_chr1-1_0437_GPI_removal of the unsaturated acyl chain at the sn-2 position of diacylglycerol to form lyso-GPI_Per1p (PAS_chr1-1_0437_GPIRIII_sec_Per1p_complex)
   H2O + PAS_chr1-1_0437_GPI_G2 -> ocdcea + PAS_chr1-1_0437_GPI_G3  (endoplasmic reticulum)

3419. PAS_chr1-1_0437_GPI_C26 saturated acyl chain is transferred to the sn-2 position_Gup1p (PAS_chr1-1_0437_GPIRIV_sec_Gup1p_complex)
   Hexacosanoyl-CoA + PAS_chr1-1_0437_GPI_G3 -> H+ + CoA + PAS_chr1-1_0437_GPI_G4  (endoplasmic reticulum)

3420. PAS_chr1-1_0437_GPI_the lipid moiety is further changed to ceramide consisting of PHS with a hydroxy-C26 fatty acid_Cwh43p_Las21p_Mcd4p_complex (PAS_chr1-1_0437_GPIRV_sec_Cwh43p_Las21p_Mcd4p_complex)
   Ceramide 3 Phytosphingosinen C260OH C44H89NO5 + PAS_chr1-1_0437_GPI_G4 -> 1,2-Diacylglycerol, yeast-specific + PAS_chr1-1_0437_GPI_G5  (endoplasmic reticulum)

3421. PAS_chr1-1_0437_GPI_removes a PEtN on the second mannose_Ted1p (PAS_chr1-1_0437_GPIRVI_sec_Ted1p_complex)
   H2O + PAS_chr1-1_0437_GPI_G5 -> ethamp + PAS_chr1-1_0437_GPI_G6  (endoplasmic reticulum)

3422. PAS_chr1-3_0161_GPI_the luminal part of the protein is attached to a GPI anchor via a phosphoethanolaminethe luminal part of the protein is attached to a GPI anchor via a phosphoethanolamine_GPIR_complex (PAS_chr1-3_0161_GPIRI_sec_GPIR_complex)
   6-O-2-O-((2-aminoethyl)phosphoryl)-alpha-D-mannosyl-(1-2)-{alpha-D-mannosyl-2-O-((2-aminoethyl)phosphoryl)-(1-2)-alpha-D-mannosyl-(1-6)-2-O-((2-aminoethyl)phosphoryl)-alpha-D-mannosyl-(1-4)-alpha-D-glucosaminyl}-O-acyl-1-phosphatidyl-1D-myo-inositol + PAS_chr1-3_0161 -> H2O + PAS_chr1-3_0161_GPI_G1  (endoplasmic reticulum)

3423. PAS_chr1-3_0161_GPI_removes the acyl chain from the inositol_Bst1p (PAS_chr1-3_0161_GPIRII_sec_Bst1p_complex)
   PAS_chr1-3_0161_GPI_G1 -> hdca + PAS_chr1-3_0161_GPI_G2  (endoplasmic reticulum)

3424. PAS_chr1-3_0161_GPI_removal of the unsaturated acyl chain at the sn-2 position of diacylglycerol to form lyso-GPI_Per1p (PAS_chr1-3_0161_GPIRIII_sec_Per1p_complex)
   H2O + PAS_chr1-3_0161_GPI_G2 -> ocdcea + PAS_chr1-3_0161_GPI_G3  (endoplasmic reticulum)

3425. PAS_chr1-3_0161_GPI_C26 saturated acyl chain is transferred to the sn-2 position_Gup1p (PAS_chr1-3_0161_GPIRIV_sec_Gup1p_complex)
   Hexacosanoyl-CoA + PAS_chr1-3_0161_GPI_G3 -> H+ + CoA + PAS_chr1-3_0161_GPI_G4  (endoplasmic reticulum)

3426. PAS_chr1-3_0161_GPI_the lipid moiety is further changed to ceramide consisting of PHS with a hydroxy-C26 fatty acid_Cwh43p_Las21p_Mcd4p_complex (PAS_chr1-3_0161_GPIRV_sec_Cwh43p_Las21p_Mcd4p_complex)
   Ceramide 3 Phytosphingosinen C260OH C44H89NO5 + PAS_chr1-3_0161_GPI_G4 -> 1,2-Diacylglycerol, yeast-specific + PAS_chr1-3_0161_GPI_G5  (endoplasmic reticulum)

3427. PAS_chr1-3_0161_GPI_removes a PEtN on the second mannose_Ted1p (PAS_chr1-3_0161_GPIRVI_sec_Ted1p_complex)
   H2O + PAS_chr1-3_0161_GPI_G5 -> ethamp + PAS_chr1-3_0161_GPI_G6  (endoplasmic reticulum)

3428. PAS_chr1-3_0209_GPI_the luminal part of the protein is attached to a GPI anchor via a phosphoethanolaminethe luminal part of the protein is attached to a GPI anchor via a phosphoethanolamine_GPIR_complex (PAS_chr1-3_0209_GPIRI_sec_GPIR_complex)
   6-O-2-O-((2-aminoethyl)phosphoryl)-alpha-D-mannosyl-(1-2)-{alpha-D-mannosyl-2-O-((2-aminoethyl)phosphoryl)-(1-2)-alpha-D-mannosyl-(1-6)-2-O-((2-aminoethyl)phosphoryl)-alpha-D-mannosyl-(1-4)-alpha-D-glucosaminyl}-O-acyl-1-phosphatidyl-1D-myo-inositol + PAS_chr1-3_0209 -> H2O + PAS_chr1-3_0209_GPI_G1  (endoplasmic reticulum)

3429. PAS_chr1-3_0209_GPI_removes the acyl chain from the inositol_Bst1p (PAS_chr1-3_0209_GPIRII_sec_Bst1p_complex)
   PAS_chr1-3_0209_GPI_G1 -> hdca + PAS_chr1-3_0209_GPI_G2  (endoplasmic reticulum)

3430. PAS_chr1-3_0209_GPI_removal of the unsaturated acyl chain at the sn-2 position of diacylglycerol to form lyso-GPI_Per1p (PAS_chr1-3_0209_GPIRIII_sec_Per1p_complex)
   H2O + PAS_chr1-3_0209_GPI_G2 -> ocdcea + PAS_chr1-3_0209_GPI_G3  (endoplasmic reticulum)

3431. PAS_chr1-3_0209_GPI_C26 saturated acyl chain is transferred to the sn-2 position_Gup1p (PAS_chr1-3_0209_GPIRIV_sec_Gup1p_complex)
   Hexacosanoyl-CoA + PAS_chr1-3_0209_GPI_G3 -> H+ + CoA + PAS_chr1-3_0209_GPI_G4  (endoplasmic reticulum)

3432. PAS_chr1-3_0209_GPI_the lipid moiety is further changed to ceramide consisting of PHS with a hydroxy-C26 fatty acid_Cwh43p_Las21p_Mcd4p_complex (PAS_chr1-3_0209_GPIRV_sec_Cwh43p_Las21p_Mcd4p_complex)
   Ceramide 3 Phytosphingosinen C260OH C44H89NO5 + PAS_chr1-3_0209_GPI_G4 -> 1,2-Diacylglycerol, yeast-specific + PAS_chr1-3_0209_GPI_G5  (endoplasmic reticulum)

3433. PAS_chr1-3_0209_GPI_removes a PEtN on the second mannose_Ted1p (PAS_chr1-3_0209_GPIRVI_sec_Ted1p_complex)
   H2O + PAS_chr1-3_0209_GPI_G5 -> ethamp + PAS_chr1-3_0209_GPI_G6  (endoplasmic reticulum)

3434. PAS_chr2-2_0350_GPI_the luminal part of the protein is attached to a GPI anchor via a phosphoethanolaminethe luminal part of the protein is attached to a GPI anchor via a phosphoethanolamine_GPIR_complex (PAS_chr2-2_0350_GPIRI_sec_GPIR_complex)
   6-O-2-O-((2-aminoethyl)phosphoryl)-alpha-D-mannosyl-(1-2)-{alpha-D-mannosyl-2-O-((2-aminoethyl)phosphoryl)-(1-2)-alpha-D-mannosyl-(1-6)-2-O-((2-aminoethyl)phosphoryl)-alpha-D-mannosyl-(1-4)-alpha-D-glucosaminyl}-O-acyl-1-phosphatidyl-1D-myo-inositol + PAS_chr2-2_0350 -> H2O + PAS_chr2-2_0350_GPI_G1  (endoplasmic reticulum)

3435. PAS_chr2-2_0350_GPI_removes the acyl chain from the inositol_Bst1p (PAS_chr2-2_0350_GPIRII_sec_Bst1p_complex)
   PAS_chr2-2_0350_GPI_G1 -> hdca + PAS_chr2-2_0350_GPI_G2  (endoplasmic reticulum)

3436. PAS_chr2-2_0350_GPI_removal of the unsaturated acyl chain at the sn-2 position of diacylglycerol to form lyso-GPI_Per1p (PAS_chr2-2_0350_GPIRIII_sec_Per1p_complex)
   H2O + PAS_chr2-2_0350_GPI_G2 -> ocdcea + PAS_chr2-2_0350_GPI_G3  (endoplasmic reticulum)

3437. PAS_chr2-2_0350_GPI_C26 saturated acyl chain is transferred to the sn-2 position_Gup1p (PAS_chr2-2_0350_GPIRIV_sec_Gup1p_complex)
   Hexacosanoyl-CoA + PAS_chr2-2_0350_GPI_G3 -> H+ + CoA + PAS_chr2-2_0350_GPI_G4  (endoplasmic reticulum)

3438. PAS_chr2-2_0350_GPI_the lipid moiety is further changed to ceramide consisting of PHS with a hydroxy-C26 fatty acid_Cwh43p_Las21p_Mcd4p_complex (PAS_chr2-2_0350_GPIRV_sec_Cwh43p_Las21p_Mcd4p_complex)
   Ceramide 3 Phytosphingosinen C260OH C44H89NO5 + PAS_chr2-2_0350_GPI_G4 -> 1,2-Diacylglycerol, yeast-specific + PAS_chr2-2_0350_GPI_G5  (endoplasmic reticulum)

3439. PAS_chr2-2_0350_GPI_removes a PEtN on the second mannose_Ted1p (PAS_chr2-2_0350_GPIRVI_sec_Ted1p_complex)
   H2O + PAS_chr2-2_0350_GPI_G5 -> ethamp + PAS_chr2-2_0350_GPI_G6  (endoplasmic reticulum)

3440. PAS_chr4_0261_GPI_the luminal part of the protein is attached to a GPI anchor via a phosphoethanolaminethe luminal part of the protein is attached to a GPI anchor via a phosphoethanolamine_GPIR_complex (PAS_chr4_0261_GPIRI_sec_GPIR_complex)
   6-O-2-O-((2-aminoethyl)phosphoryl)-alpha-D-mannosyl-(1-2)-{alpha-D-mannosyl-2-O-((2-aminoethyl)phosphoryl)-(1-2)-alpha-D-mannosyl-(1-6)-2-O-((2-aminoethyl)phosphoryl)-alpha-D-mannosyl-(1-4)-alpha-D-glucosaminyl}-O-acyl-1-phosphatidyl-1D-myo-inositol + PAS_chr4_0261 -> H2O + PAS_chr4_0261_GPI_G1  (endoplasmic reticulum)

3441. PAS_chr4_0261_GPI_removes the acyl chain from the inositol_Bst1p (PAS_chr4_0261_GPIRII_sec_Bst1p_complex)
   PAS_chr4_0261_GPI_G1 -> hdca + PAS_chr4_0261_GPI_G2  (endoplasmic reticulum)

3442. PAS_chr4_0261_GPI_removal of the unsaturated acyl chain at the sn-2 position of diacylglycerol to form lyso-GPI_Per1p (PAS_chr4_0261_GPIRIII_sec_Per1p_complex)
   H2O + PAS_chr4_0261_GPI_G2 -> ocdcea + PAS_chr4_0261_GPI_G3  (endoplasmic reticulum)

3443. PAS_chr4_0261_GPI_C26 saturated acyl chain is transferred to the sn-2 position_Gup1p (PAS_chr4_0261_GPIRIV_sec_Gup1p_complex)
   Hexacosanoyl-CoA + PAS_chr4_0261_GPI_G3 -> H+ + CoA + PAS_chr4_0261_GPI_G4  (endoplasmic reticulum)

3444. PAS_chr4_0261_GPI_the lipid moiety is further changed to ceramide consisting of PHS with a hydroxy-C26 fatty acid_Cwh43p_Las21p_Mcd4p_complex (PAS_chr4_0261_GPIRV_sec_Cwh43p_Las21p_Mcd4p_complex)
   Ceramide 3 Phytosphingosinen C260OH C44H89NO5 + PAS_chr4_0261_GPI_G4 -> 1,2-Diacylglycerol, yeast-specific + PAS_chr4_0261_GPI_G5  (endoplasmic reticulum)

3445. PAS_chr4_0261_GPI_removes a PEtN on the second mannose_Ted1p (PAS_chr4_0261_GPIRVI_sec_Ted1p_complex)
   H2O + PAS_chr4_0261_GPI_G5 -> ethamp + PAS_chr4_0261_GPI_G6  (endoplasmic reticulum)

3446. dummyER_DSB_GPI_the luminal part of the protein is attached to a GPI anchor via a phosphoethanolaminethe luminal part of the protein is attached to a GPI anchor via a phosphoethanolamine_GPIR_complex (dummyER_GPIRI_sec_GPIR_complex)
   0.00866663 6-O-2-O-((2-aminoethyl)phosphoryl)-alpha-D-mannosyl-(1-2)-{alpha-D-mannosyl-2-O-((2-aminoethyl)phosphoryl)-(1-2)-alpha-D-mannosyl-(1-6)-2-O-((2-aminoethyl)phosphoryl)-alpha-D-mannosyl-(1-4)-alpha-D-glucosaminyl}-O-acyl-1-phosphatidyl-1D-myo-inositol + dummyER_DSB -> 0.00866663 H2O + dummyER_DSB_GPI_G1  (endoplasmic reticulum)

3447. dummyER_DSB_GPI_removes the acyl chain from the inositol_Bst1p (dummyER_GPIRII_sec_Bst1p_complex)
   dummyER_DSB_GPI_G1 -> 0.00866663 hdca + dummyER_DSB_GPI_G2  (endoplasmic reticulum)

3448. dummyER_DSB_GPI_removal of the unsaturated acyl chain at the sn-2 position of diacylglycerol to form lyso-GPI_Per1p (dummyER_GPIRIII_sec_Per1p_complex)
   0.00866663 H2O + dummyER_DSB_GPI_G2 -> 0.00866663 ocdcea + dummyER_DSB_GPI_G3  (endoplasmic reticulum)

3449. dummyER_DSB_GPI_C26 saturated acyl chain is transferred to the sn-2 position_Gup1p (dummyER_GPIRIV_sec_Gup1p_complex)
   0.00866663 Hexacosanoyl-CoA + dummyER_DSB_GPI_G3 -> 0.00866663 H+ + 0.00866663 CoA + dummyER_DSB_GPI_G4  (endoplasmic reticulum)

3450. dummyER_DSB_GPI_the lipid moiety is further changed to ceramide consisting of PHS with a hydroxy-C26 fatty acid_Cwh43p_Las21p_Mcd4p_complex (dummyER_GPIRV_sec_Cwh43p_Las21p_Mcd4p_complex)
   0.00866663 Ceramide 3 Phytosphingosinen C260OH C44H89NO5 + dummyER_DSB_GPI_G4 -> 0.00866663 1,2-Diacylglycerol, yeast-specific + dummyER_DSB_GPI_G5  (endoplasmic reticulum)

3451. dummyER_DSB_GPI_removes a PEtN on the second mannose_Ted1p (dummyER_GPIRVI_sec_Ted1p_complex)
   0.00866663 H2O + dummyER_DSB_GPI_G5 -> 0.00866663 ethamp + dummyER_DSB_GPI_G6  (endoplasmic reticulum)

3452. PAS_chr1-1_0459_GPI_removes a PEtN on the second mannose_Ted1p (PAS_chr1-1_0459_GPIRVI_sec_Ted1p_complex)
   H2O + PAS_chr1-1_0459_GPI_G5 -> ethamp + PAS_chr1-1_0459_GPI_G6  (endoplasmic reticulum)

3453. Ceramide-1 synthase (24C), endoplasmic reticular (CERS124er_no_1_fwd)
   Sphinganine + Tetracosanoyl-CoA -> H+ + CoA + Ceramide-1 (Sphinganine:n-C24:0)  (endoplasmic reticulum)
   Genes: PAS_chr1-1_0358

3454. alkaline ceramidase (ceramide-1), endoplasmic reticulum (CERASE124er_no_1_fwd)
   H+ + CoA + Ceramide-1 (Sphinganine:n-C24:0) -> Sphinganine + Tetracosanoyl-CoA  (endoplasmic reticulum)
   Genes: PAS_chr2-2_0252

3455. Ceramide-1 synthase (24C), endoplasmic reticular (CERS124er_no_2_fwd)
   Sphinganine + Tetracosanoyl-CoA -> H+ + CoA + Ceramide-1 (Sphinganine:n-C24:0)  (endoplasmic reticulum)
   Genes: PAS_chr2-2_0252

3456. 2-deoxyglucose-6-phosphatase (2DOXG6PP_no_1_fwd)
   H2O + 2-Deoxy-D-glucose 6-phosphate -> Phosphate + 2-Deoxy-D-glucose  (cytoplasm)
   Genes: PAS_chr2-1_0016

3457. Thioredoxin, nuclear, irreversible (THIORDXni_no_1_fwd)
   Reduced thioredoxin + H2O2 -> 2 H2O + Oxidized thioredoxin  (nucleus)
   Genes: PAS_chr4_0284

3458. Thioredoxin, nuclear, irreversible (THIORDXni_no_2_fwd)
   Reduced thioredoxin + H2O2 -> 2 H2O + Oxidized thioredoxin  (nucleus)
   Genes: PAS_chr1-1_0155

3459. 5-Hydroxyindoleacetaldehyde:NAD+ oxidoreductase (5HOXINDACTOX_no_1_fwd)
   H2O + NAD+ + 5-Hydroxyindoleacetaldehyde -> 2 H+ + NADH + 5-Hydroxyindoleacetate  (cytoplasm)
   Genes: PAS_chr1-4_0064

3460. acetyl-CoA C-acetyltransferase, mitochondrial (ACACT10m_no_1_fwd)
   CoA + 2-Methylacetoacetyl-CoA -> Acetyl-CoA + Propanoyl-CoA  (mitochondrion)
   Genes: PAS_chr1-4_0304

3461. acetylornithine deacetylase (ACODA_no_1_fwd)
   H2O + N-Acetylornithine -> Acetate + Ornithine  (cytoplasm)
   Genes: PAS_chr1-1_0129 Closed in the default model.

3462. acyl-carrier protein synthase (ACPS1_no_1_fwd)
   CoA + Apo-[acyl-carrier-protein] -> H+ + Adenosine 3',5'-bisphosphate + acyl carrier protein  (cytoplasm)
   Genes: PAS_chr1-3_0190

3463. ADPribose diphosphatase (ADPRDP_no_1_fwd)
   H2O + ADP-ribose -> 2 H+ + AMP + alpha-D-Ribose 5-phosphate  (cytoplasm)
   Genes: PAS_chr2-1_0760

3464. alkaline phosphatase (ALKPv_no_1_fwd)
   H2O + Dihydroxyacetone phosphate -> Phosphate + Dihydroxyacetone  (vacuole)
   Genes: PAS_chr2-2_0084

3465. cysteine synthase (CYSSm_no_1_fwd)
   O-Acetyl-L-serine + Hydrogen sulfide -> H+ + Acetate + L-Cysteine  (mitochondrion)
   Genes: PAS_chr2-1_0862

3466. Cysteinyl-tRNA synthetase (CYSTRSm)
   ATP + L-Cysteine + tRNA(Cys) -> Diphosphate + AMP + L-Cysteinyl-tRNA(Cys)  (mitochondrion)

3467. cysteine synthase (CYSST_no_1_fwd)
   L-Cysteine + [Enzyme]-cysteine -> L-Alanine + [Enzyme]-S-sulfanylcysteine  (mitochondrion)
   Genes: PAS_chr3_0037

3468. D-Alanine Oxidase (DALAOX_no_1_fwd)
   Oxygen + H2O + D-Alanine -> H2O2 + Ammonium + Pyruvate  (peroxisome)
   Genes: PAS_chr3_0406

3469. diaminohydroxyphosphoribosylaminopryrimidine deaminase (25drapp) (DHPPDA2_no_1_fwd)
   H2O + H+ + 2,5-Diamino-6-(5'-phosphoribosylamino)-4-pyrimidineone -> Ammonium + 5-Amino-6-(5'-phosphoribosylamino)uracil  (cytoplasm)
   Genes: PAS_chr1-3_0239

3470. fatty-acid--CoA ligase (octadecatrienoate) (FACOAL183_no_1_fwd)
   ATP + CoA + (9Z,12Z,15Z)-Octadecatrienoic acid -> Diphosphate + AMP + (9Z,12Z,15Z)-Octadecatrienoyl-CoA  (cytoplasm)
   Genes: PAS_chr2-1_0785

3471. fatty-acid--CoA ligase (octadecatrienoate) (FACOAL183_no_2_fwd)
   ATP + CoA + (9Z,12Z,15Z)-Octadecatrienoic acid -> Diphosphate + AMP + (9Z,12Z,15Z)-Octadecatrienoyl-CoA  (cytoplasm)
   Genes: PAS_chr4_0352

3472. fatty-acid--CoA ligase (octadecatrienoate) (FACOAL183_no_3_fwd)
   ATP + CoA + (9Z,12Z,15Z)-Octadecatrienoic acid -> Diphosphate + AMP + (9Z,12Z,15Z)-Octadecatrienoyl-CoA  (cytoplasm)
   Genes: PAS_chr1-4_0080

3473. L-ascorbate:oxygen oxidoreductase (FEROc_no_1_fwd)
   4 H+ + Oxygen + 4 Fe2+ -> 2 H2O + 4 Fe3+  (cytoplasm)
   Genes: PAS_chr2-1_0787

3474. glutamyl-tRNA(Gln) amidotransferase (GLNTRATm_no_1_fwd)
   H2O + ATP + L-Glutamine + L-Glutamyl-tRNA(Gln) -> H+ + Phosphate + ADP + L-Glutamate + L-Glutaminyl-tRNA(Gln)  (mitochondrion)
   Genes: PAS_chr4_0705

3475. gluconokinase (GNK_no_1_fwd)
   ATP + D-gluconate -> H+ + ADP + 6-Phospho-D-gluconate  (cytoplasm)
   Genes: PAS_chr1-4_0669

3476. guanylate cyclase (GUACYC_no_1_fwd)
   GTP -> Diphosphate + 3',5'-Cyclic GMP  (cytoplasm)
   Genes: PAS_chr4_0356

3477. 3',5'-cyclic-nucleotide phosphodiesterase (PDE4_no_1_fwd)
   H2O + 3',5'-Cyclic GMP -> H+ + GMP  (cytoplasm)
   Genes: PAS_FragB_0008

3478. Leukotriene A-4 hydrolase (LTA4H_no_1_fwd)
   H2O + Leukotriene A4 -> Leukotriene B4  (cytoplasm)
   Genes: PAS_chr2-1_0487

3479. Methylamine oxidase (MAOX_no_1_fwd)
   H2O + Oxygen + Methylamine -> Ammonium + H2O2 + Formaldehyde  (cytoplasm)
   Genes: PAS_chr2-1_0307

3480. Methylamine oxidase (MAOX_no_2_fwd)
   H2O + Oxygen + Methylamine -> Ammonium + H2O2 + Formaldehyde  (cytoplasm)
   Genes: PAS_chr4_0621

3481. Methylamine oxidase (MAOX_no_3_fwd)
   H2O + Oxygen + Methylamine -> Ammonium + H2O2 + Formaldehyde  (cytoplasm)
   Genes: PAS_chr1-4_0441

3482. (S)-Methylmalonate semialdehyde:NAD+ oxidoreductase (CoA-propanoylating) (MMTSAO_no_1_fwd)
   NAD+ + CoA + (S)-Methylmalonate semialdehyde -> CO2 + NADH + Propanoyl-CoA  (mitochondrion)
   Genes: PAS_chr4_0470

3483. NAD diphosphatase (NADDP_no_1_fwd)
   H2O + NAD+ -> 2 H+ + AMP + Nicotinamide D-ribonucleotide  (cytoplasm)
   Genes: PAS_chr1-1_0395

3484. ATPase (NTP1_no_1_fwd)
   H2O + ATP -> H+ + Phosphate + ADP  (cytoplasm)
   Genes: PAS_chr3_0342

3485. ATPase (NTP1_no_2_fwd)
   H2O + ATP -> H+ + Phosphate + ADP  (cytoplasm)
   Genes: PAS_chr1-3_0195

3486. ATPase (NTP1_no_3_fwd)
   H2O + ATP -> H+ + Phosphate + ADP  (cytoplasm)
   Genes: PAS_chr1-1_0002

3487. ATPase (NTP1_no_4_fwd)
   H2O + ATP -> H+ + Phosphate + ADP  (cytoplasm)
   Genes: PAS_chr1-1_0054

3488. ATPase (NTP1_no_5_fwd)
   H2O + ATP -> H+ + Phosphate + ADP  (cytoplasm)
   Genes: PAS_chr1-1_0079

3489. ATPase (NTP1_no_6_fwd)
   H2O + ATP -> H+ + Phosphate + ADP  (cytoplasm)
   Genes: PAS_chr1-1_0114

3490. ATPase (NTP1_no_7_fwd)
   H2O + ATP -> H+ + Phosphate + ADP  (cytoplasm)
   Genes: PAS_chr1-1_0117

3491. ATPase (NTP1_no_8_fwd)
   H2O + ATP -> H+ + Phosphate + ADP  (cytoplasm)
   Genes: PAS_chr1-1_0299

3492. ATPase (NTP1_no_9_fwd)
   H2O + ATP -> H+ + Phosphate + ADP  (cytoplasm)
   Genes: PAS_chr1-1_0428

3493. ATPase (NTP1_no_10_fwd)
   H2O + ATP -> H+ + Phosphate + ADP  (cytoplasm)
   Genes: PAS_chr1-4_0233

3494. ATPase (NTP1_no_11_fwd)
   H2O + ATP -> H+ + Phosphate + ADP  (cytoplasm)
   Genes: PAS_chr1-4_0519

3495. ATPase (NTP1_no_12_fwd)
   H2O + ATP -> H+ + Phosphate + ADP  (cytoplasm)
   Genes: PAS_chr2-1_0011

3496. ATPase (NTP1_no_13_fwd)
   H2O + ATP -> H+ + Phosphate + ADP  (cytoplasm)
   Genes: PAS_chr2-1_0807

3497. ATPase (NTP1_no_14_fwd)
   H2O + ATP -> H+ + Phosphate + ADP  (cytoplasm)
   Genes: PAS_chr2-1_0057

3498. ATPase (NTP1_no_15_fwd)
   H2O + ATP -> H+ + Phosphate + ADP  (cytoplasm)
   Genes: PAS_chr2-1_0813

3499. ATPase (NTP1_no_16_fwd)
   H2O + ATP -> H+ + Phosphate + ADP  (cytoplasm)
   Genes: PAS_chr2-1_0710

3500. ATPase (NTP1_no_17_fwd)
   H2O + ATP -> H+ + Phosphate + ADP  (cytoplasm)
   Genes: PAS_chr2-1_0756

3501. ATPase (NTP1_no_18_fwd)
   H2O + ATP -> H+ + Phosphate + ADP  (cytoplasm)
   Genes: PAS_chr3_0342

3502. ATPase (NTP1_no_19_fwd)
   H2O + ATP -> H+ + Phosphate + ADP  (cytoplasm)
   Genes: PAS_chr3_0731

3503. ATPase (NTP1_no_20_fwd)
   H2O + ATP -> H+ + Phosphate + ADP  (cytoplasm)
   Genes: PAS_chr3_0881

3504. ATPase (NTP1_no_21_fwd)
   H2O + ATP -> H+ + Phosphate + ADP  (cytoplasm)
   Genes: PAS_chr3_0918

3505. ATPase (NTP1_no_22_fwd)
   H2O + ATP -> H+ + Phosphate + ADP  (cytoplasm)
   Genes: PAS_chr3_1006

3506. ATPase (NTP1_no_23_fwd)
   H2O + ATP -> H+ + Phosphate + ADP  (cytoplasm)
   Genes: PAS_chr3_1091

3507. ATPase (NTP1_no_24_fwd)
   H2O + ATP -> H+ + Phosphate + ADP  (cytoplasm)
   Genes: PAS_chr4_0736 and PAS_chr4_0731 and PAS_chr4_0226 and PAS_chr4_0300 and PAS_chr4_0387

3508. ATPase (NTP1_no_25_fwd)
   H2O + ATP -> H+ + Phosphate + ADP  (cytoplasm)
   Genes: PAS_chr4_0419 and PAS_chr4_0732

3509. ATPase (NTP1er_no_1_fwd)
   ATP + H2O -> ADP + Phosphate + H+  (endoplasmic reticulum)
   Genes: PAS_chr2-1_0140

3510. ATPase (NTP1er_no_2_fwd)
   ATP + H2O -> ADP + Phosphate + H+  (endoplasmic reticulum)
   Genes: PAS_chr3_0230

3511. ATPase (NTP1er_no_3_fwd)
   ATP + H2O -> ADP + Phosphate + H+  (endoplasmic reticulum)
   Genes: PAS_chr3_0368

3512. ATPase (NTP1er_no_4_fwd)
   ATP + H2O -> ADP + Phosphate + H+  (endoplasmic reticulum)
   Genes: PAS_FragD_0026

3513. ATPase (NTP1g_no_1_fwd)
   ATP + H2O -> ADP + Phosphate + H+  (Golgi)
   Genes: PAS_chr1-4_0325

3514. ATPase (NTP1g_no_2_fwd)
   ATP + H2O -> ADP + Phosphate + H+  (Golgi)
   Genes: PAS_chr4_0662

3515. ATPase (NTP1m_no_1_fwd)
   H2O + ATP -> H+ + Phosphate + ADP  (mitochondrion)
   Genes: PAS_chr3_0365

3516. ATPase (NTP1m_no_2_fwd)
   H2O + ATP -> H+ + Phosphate + ADP  (mitochondrion)
   Genes: PAS_chr3_0402

3517. nucleoside-triphosphatase (GTP) (NTP3v_no_1_fwd)
   H2O + GTP -> Phosphate + GDP + H+  (vacuole)
   Genes: PAS_chr1-4_0644

3518. nucleoside-triphosphatase (GTP) (NTP3v_no_2_fwd)
   H2O + GTP -> Phosphate + GDP + H+  (vacuole)
   Genes: PAS_chr4_0219

3519. Prolyl-tRNA synthetase (PROTRSm_no_1_fwd)
   ATP + L-Proline + tRNA(Pro) -> Diphosphate + AMP + L-Prolyl-tRNA(Pro)  (mitochondrion)
   Genes: PAS_chr1-1_0391

3520. superoxide dismutase (SPODM_no_1_fwd)
   2 H+ + 2 Superoxide anion -> Oxygen + H2O2  (cytoplasm)
   Genes: PAS_chr4_0786

3521. superoxide dismutase (SPODM_no_2_fwd)
   2 H+ + 2 Superoxide anion -> Oxygen + H2O2  (cytoplasm)
   Genes: PAS_chr1-1_0275

3522. superoxide dismutase (SPODMm_no_1_fwd)
   2 H+ + 2 Superoxide anion -> H2O2 + Oxygen  (mitochondrion)
   Genes: PAS_chr2-1_0230

3523. superoxide dismutase (SPODMm_no_2_fwd)
   2 H+ + 2 Superoxide anion -> H2O2 + Oxygen  (mitochondrion)
   Genes: PAS_chr1-4_0071

3524. superoxide dismutase (SPODMm_no_3_fwd)
   2 H+ + 2 Superoxide anion -> H2O2 + Oxygen  (mitochondrion)
   Genes: PAS_chr4_0788

3525. superoxide dismutase (SPODMm_no_4_fwd)
   2 H+ + 2 Superoxide anion -> H2O2 + Oxygen  (mitochondrion)
   Genes: PAS_chr1-1_0275

3526. D-arabinitol dehydrogenase (D-xyulose-forming) (ABTDG_no_1_fwd)
   H+ + NADH + D-Xylulose -> NAD+ + D-Arabitol  (cytoplasm)
   Genes: PAS_chr2-1_0775

3527. 3-hydroxyisobutyryl-CoA hydrolase, mitochondrial (3HBCOAHLm_no_1_fwd)
   H2O + (S)-3-Hydroxyisobutyryl-CoA -> H+ + CoA + (S)-3-Hydroxyisobutyrate  (mitochondrion)
   Genes: PAS_chr3_0937

3528. ATP:NADH 2'-phosphotransferase (NADHKm_no_1_fwd)
   ATP + NADH -> H+ + ADP + NADPH  (mitochondrion)
   Genes: PAS_chr1-4_0124

3529. GTP 8,9-hydrolase (GTP89H_no_1_fwd)
   H2O + H+ + GTP -> Formamidopyrimidine nucleoside triphosphate  (cytoplasm)
   Genes: PAS_chr1-1_0062

3530. formamidopyrimidine nucleoside triphosphate amidohydrolase (FAPTPAH_no_1_fwd)
   H2O + Formamidopyrimidine nucleoside triphosphate -> 2 H+ + Formate + 2,5-Diaminopyrimidine nucleoside triphosphate  (cytoplasm)
   Genes: PAS_chr1-1_0062

3531. 2,5-Diaminopyrimidine nucleoside triphosphate mutase (25DAPTPM_no_1_fwd)
   2,5-Diaminopyrimidine nucleoside triphosphate -> 2,5-Diamino-6-(5'-triphosphoryl-3',4'-trihydroxy-2'-oxopentyl)-amino-4-oxopyrimidine  (cytoplasm)
   Genes: PAS_chr1-1_0062

3532. 2-Amino-4-hydroxy-6-(erythro-1,2,3-trihydroxypropyl) dihydropteridine triphosphate hydrolase (OXPTPH_no_1_fwd)
   2,5-Diamino-6-(5'-triphosphoryl-3',4'-trihydroxy-2'-oxopentyl)-amino-4-oxopyrimidine -> H2O + 2-Amino-4-hydroxy-6-(erythro-1,2,3-trihydroxypropyl)dihydropteridine triphosphate  (cytoplasm)
   Genes: PAS_chr1-1_0062

3533. alkaline phosphatase (Dihydroneopterin) (AKP1_no_1_fwd)
   3 H2O + 2-Amino-4-hydroxy-6-(erythro-1,2,3-trihydroxypropyl)dihydropteridine triphosphate -> 2 H+ + 3 Phosphate + Dihydroneopterin  (cytoplasm)
   Genes: PAS_chr2-2_0084

3534. Isocitrate lyase (ICLx_no_1_fwd)
   Isocitrate -> Glyoxylate + Succinate  (peroxisome)
   Genes: PAS_chr1-4_0338

3535. ATP:oligophosphate phosphotransferase (OLIGOPK_no_1_fwd)
   5 Phosphate + 5 ATP -> oligophosphate (5-P) + 5 ADP  (vacuole)
   Genes: PAS_chr1-4_0017

3536. Endopolyhosphatase (POLYPPE_no_1_fwd)
   20 oligophosphate (5-P) -> polyphosphate (100-P) + 20 H2O  (vacuole)
   Genes: PAS_chr1-4_0017

3537. Endopolyhosphatase (POLYPPE_no_1_rvs)
   polyphosphate (100-P) + 20 H2O -> 20 oligophosphate (5-P)  (vacuole)
   Genes: PAS_chr1-4_0017

3538. Exopolyphosphatase (POLYPPX_no_1_fwd)
   oligophosphate (5-P) + 4 H2O -> 5 Phosphate  (vacuole)
   Genes: PAS_chr2-1_0101

3539. ATP:oligophosphate phosphotransferase (OLIGOPK_no_1_rvs)
   oligophosphate (5-P) + 5 ADP -> 5 Phosphate + 5 ATP  (vacuole)
   Genes: PAS_chr1-4_0017

3540. ATP:oligophosphate phosphotransferase (OLIGOPK_no_2_rvs)
   oligophosphate (5-P) + 5 ADP -> 5 Phosphate + 5 ATP  (vacuole)
   Genes: PAS_chr2-2_0420

3541. ATP:oligophosphate phosphotransferase (OLIGOPK_no_3_rvs)
   oligophosphate (5-P) + 5 ADP -> 5 Phosphate + 5 ATP  (vacuole)
   Genes: PAS_chr2-1_0668

3542. ATP:oligophosphate phosphotransferase (OLIGOPK_no_2_fwd)
   5 Phosphate + 5 ATP -> oligophosphate (5-P) + 5 ADP  (vacuole)
   Genes: PAS_chr2-2_0420

3543. ATP:oligophosphate phosphotransferase (OLIGOPK_no_3_fwd)
   5 Phosphate + 5 ATP -> oligophosphate (5-P) + 5 ADP  (vacuole)
   Genes: PAS_chr2-1_0668

3544. chitin deacetylase (CHTNDAe_no_1_fwd)
   H2O + Chitin (monomer) -> Chitosan + Acetate  (extracellular)
   Genes: PAS_chr1-1_0103

3545. 4-Nitrophenyl phosphate phosphohydrolase (4NPHPP_no_1_fwd)
   H2O + 4-Nitrophenyl phosphate -> H+ + Phosphate + 4-Nitrophenol  (cytoplasm)
   Genes: PAS_chr2-2_0034

3546. primary-amine oxidase (13DAMPPO_no_1_fwd)
   H2O + Oxygen + 1,3-Diaminopropane -> Ammonium + H2O2 + 3-Aminopropanal  (cytoplasm)
   Genes: PAS_chr2-1_0307

3547. primary-amine oxidase (13DAMPPO_no_2_fwd)
   H2O + Oxygen + 1,3-Diaminopropane -> Ammonium + H2O2 + 3-Aminopropanal  (cytoplasm)
   Genes: PAS_chr4_0621

3548. primary-amine oxidase (13DAMPPO_no_3_fwd)
   H2O + Oxygen + 1,3-Diaminopropane -> Ammonium + H2O2 + 3-Aminopropanal  (cytoplasm)
   Genes: PAS_chr1-4_0441

3549. Asp-tRNA(Asn):L-glutamine amido-ligase (ADP-forming) (ASPTRNAQLm_no_1_fwd)
   H2O + ATP + L-Glutamine + L-Aspartyl-tRNA(Asn) -> Phosphate + ADP + L-Glutamate + L-Asparaginyl-tRNA(Asn)  (mitochondrion)
   Genes: PAS_chr4_0705

3550. uroporphyrinogen decarboxylase (uroporphyrinogen I) (UPPDC2_no_1_fwd)
   4 H+ + Uroporphyrinogen I -> 4 CO2 + Coproporphyrinogen I  (cytoplasm)
   Genes: PAS_chr3_0954

3551. primary-amine oxidase (PAOX_no_1_fwd)
   H2O + Oxygen + Cadaverine -> Ammonium + H2O2 + 5-Aminopentanal  (cytoplasm)
   Genes: PAS_chr2-1_0307

3552. primary-amine oxidase (PAOX_no_2_fwd)
   H2O + Oxygen + Cadaverine -> Ammonium + H2O2 + 5-Aminopentanal  (cytoplasm)
   Genes: PAS_chr4_0621

3553. primary-amine oxidase (PAOX_no_3_fwd)
   H2O + Oxygen + Cadaverine -> Ammonium + H2O2 + 5-Aminopentanal  (cytoplasm)
   Genes: PAS_chr1-4_0441

3554. ATP:lipoate adenylyltransferase (LPTAYYLT_no_1_fwd)
   H+ + ATP + Lipoate -> Diphosphate + Lipoyl-AMP  (cytoplasm)
   Genes: PAS_chr4_0691 Closed in the default model.

3555. lipoate protein ligase (LPPROTL_no_1_fwd)
   Lipoyl-AMP + Apoprotein -> 2 H+ + AMP + Protein N6-(lipoyl)lysine  (cytoplasm)
   Genes: PAS_chr4_0691 Closed in the default model.

3556. initiation-specific alpha-1,6-mannosyltransferase (DOLPMT5_no_1_fwd)
   GDP-D-mannose + G10694 -> GDP + H+ + (GlcNAc)2(Man)9(Asn)1  (Golgi)
   Genes: PAS_chr1-3_0251

3557. N-glycan contribution to mannan and chitin (Nglycmann)
   (GlcNAc)2(Man)9(Asn)1 -> 9 Mannan + 2 Chitin (monomer)  (Golgi)

3558. Alternative oxidase (ALTOX_no_1_fwd)
   0.5 Oxygen + Ubiquinol-6 -> H2O + Ubiquinone-6  (mitochondrion)
   Genes: PAS_chr3_0408

3559. fumarylacetoacetase (FUMAC_no_1_fwd)
   H2O + 4-Fumarylacetoacetate -> H+ + Fumarate + Acetoacetate  (cytoplasm)
   Genes: PAS_chr1-1_0164

3560. nucleoside-triphosphatase (GTP) (NTP3_no_1_fwd)
   H2O + GTP -> H+ + Phosphate + GDP  (cytoplasm)
   Genes: PAS_chr1-4_0015

3561. alpha,alpha-trehalase, extracellular (TREHe_no_1_fwd)
   H2O + Trehalose -> 2 D-Glucose  (extracellular)
   Genes: PAS_chr4_0342

3562. phosphatidylserine decarboxylase, yeast-specific, vacuolar (PSERDv_PP_no_1_fwd)
   H+ + phosphatidylserine, yeast-specific -> CO2 + phosphatidylethanolamine, yeast-specific  (vacuole)
   Genes: PAS_chr3_1127

3563. Aminobutyraldehyde dehydrogenase, mitochondrial (ABUTDm_no_1_fwd)
   H2O + NAD+ + 4-Aminobutanal -> 2 H+ + NADH + 4-Aminobutanoate  (mitochondrion)
   Genes: PAS_chr2-1_0506

3564. Aminobutyraldehyde dehydrogenase, mitochondrial (ABUTDm_no_2_fwd)
   H2O + NAD+ + 4-Aminobutanal -> 2 H+ + NADH + 4-Aminobutanoate  (mitochondrion)
   Genes: PAS_chr3_0987

3565. Aminobutyraldehyde dehydrogenase, mitochondrial (ABUTDm_no_3_fwd)
   H2O + NAD+ + 4-Aminobutanal -> 2 H+ + NADH + 4-Aminobutanoate  (mitochondrion)
   Genes: PAS_chr4_0043

3566. Aminobutyraldehyde dehydrogenase, mitochondrial (ABUTDm_no_4_fwd)
   H2O + NAD+ + 4-Aminobutanal -> 2 H+ + NADH + 4-Aminobutanoate  (mitochondrion)
   Genes: PAS_chr4_0470

3567. adenylate kinase, mitochondrial (ADK1m_no_1_fwd)
   ATP + AMP -> 2 ADP  (mitochondrion)
   Genes: PAS_chr2-1_0111

3568. adenylate kinase, mitochondrial (ADK1m_no_1_rvs)
   2 ADP -> ATP + AMP  (mitochondrion)
   Genes: PAS_chr2-1_0111

3569. adenylate cyclase (ADNCYC_no_1_fwd)
   ATP -> Diphosphate + cAMP  (cytoplasm)
   Genes: PAS_chr1-4_0566

3570. 3',5'-cyclic-nucleotide phosphodiesterase (PDE1_no_1_fwd)
   H2O + cAMP -> H+ + AMP  (cytoplasm)
   Genes: PAS_FragB_0008

3571. 3',5'-cyclic-nucleotide phosphodiesterase (PDE1_no_2_fwd)
   H2O + cAMP -> H+ + AMP  (cytoplasm)
   Genes: PAS_chr1-4_0566

3572. adenylate cyclase (ADNCYC_no_2_fwd)
   ATP -> Diphosphate + cAMP  (cytoplasm)
   Genes: PAS_chr4_0356

3573. aldehyde dehydrogenase (acetylaldehyde, NAD), mitochondrial (ALDD2xm_no_1_fwd)
   H2O + NAD+ + Acetaldehyde -> 2 H+ + NADH + Acetate  (mitochondrion)
   Genes: PAS_chr2-1_0506

3574. aldehyde dehydrogenase (acetylaldehyde, NAD), mitochondrial (ALDD2xm_no_2_fwd)
   H2O + NAD+ + Acetaldehyde -> 2 H+ + NADH + Acetate  (mitochondrion)
   Genes: PAS_chr3_0987

3575. aldehyde dehydrogenase (acetylaldehyde, NAD), mitochondrial (ALDD2xm_no_3_fwd)
   H2O + NAD+ + Acetaldehyde -> 2 H+ + NADH + Acetate  (mitochondrion)
   Genes: PAS_chr4_0043

3576. aldehyde dehydrogenase (acetylaldehyde, NAD), mitochondrial (ALDD2xm_no_4_fwd)
   H2O + NAD+ + Acetaldehyde -> 2 H+ + NADH + Acetate  (mitochondrion)
   Genes: PAS_chr4_0470

3577. amidase (AMID3_no_1_fwd)
   H2O + Indole-3-acetamide -> Ammonium + Indole-3-acetate  (cytoplasm)
   Genes: PAS_chr3_0283

3578. Adenosine monophosphate deaminase (AMPDA_no_1_fwd)
   H2O + H+ + AMP -> Ammonium + IMP  (cytoplasm)
   Genes: PAS_c121_0009

3579. Ap4A hydrolase, reversible (AP4AHr_no_1_rvs)
   2 H+ + 2 ADP -> H2O + P1,P4-Bis(5'-adenosyl) tetraphosphate  (cytoplasm)
   Genes: PAS_chr2-1_0146

3580. Ap4A hydrolase, reversible (AP4AHr_no_1_fwd)
   H2O + P1,P4-Bis(5'-adenosyl) tetraphosphate -> 2 H+ + 2 ADP  (cytoplasm)
   Genes: PAS_chr2-1_0146

3581. Arginyl-tRNA synthetase, mitochondrial (ARGTRSm_no_1_fwd)
   ATP + L-Arginine + tRNA(Arg) -> Diphosphate + AMP + L-Arginyl-tRNA(Arg)  (mitochondrion)
   Genes: PAS_chr3_0166

3582. asparaginyl-tRNA synthetase, miotchondrial (ASNTRSm_no_1_fwd)
   ATP + L-Asparagine + tRNA(Asn) -> Diphosphate + AMP + L-Asparaginyl-tRNA(Asn)  (mitochondrion)
   Genes: PAS_chr1-1_0392

3583. ATP adenylyltransferase (ATPATF1_no_1_fwd)
   H+ + ATP + ADP -> Phosphate + P1,P4-Bis(5'-adenosyl) tetraphosphate  (cytoplasm)
   Genes: PAS_chr1-1_0323

3584. C-s24 sterol reductase, endoplamic reticular (C24STRer_no_1_fwd)
   H+ + NADPH + Ergosta-5,7,22,24,(28)-tetraen-3beta-ol -> NADP + Ergosterol  (endoplasmic reticulum)
   Genes: PAS_chr4_0063

3585. C-s24 sterol reductase, endoplamic reticular (C24STRer_no_2_fwd)
   H+ + NADPH + Ergosta-5,7,22,24,(28)-tetraen-3beta-ol -> NADP + Ergosterol  (endoplasmic reticulum)
   Genes: PAS_chr4_0737

3586. catalase (CATp_no_1_fwd)
   2 H2O2 -> Oxygen + 2 H2O  (peroxisome)
   Genes: PAS_chr2-2_0131

3587. Cytosine deaminase (CSND_no_1_fwd)
   H2O + H+ + Cytosine -> Ammonium + Uracil  (cytoplasm)
   Genes: PAS_chr2-1_0047

3588. cytidylate kinase (CMP) (CYTK1_no_1_fwd)
   ATP + CMP -> ADP + CDP  (cytoplasm)
   Genes: PAS_chr2-1_0543

3589. diacylglycerol pyrophosphate phosphatase, yeast-specific (DAGPYPer_PP_no_1_fwd)
   H2O + Phosphatidate, yeast-specific -> Phosphate + 1,2-Diacylglycerol, yeast-specific  (endoplasmic reticulum)
   Genes: PAS_chr3_0072

3590. diacylglycerol pyrophosphate phosphatase, yeast-specific (DAGPYPer_PP_no_2_fwd)
   H2O + Phosphatidate, yeast-specific -> Phosphate + 1,2-Diacylglycerol, yeast-specific  (endoplasmic reticulum)
   Genes: PAS_chr3_0512

3591. dihydroneopterin aldolase (DHNPAm_no_1_fwd)
   Dihydroneopterin -> 2-Amino-4-hydroxy-6-hydroxymethyl-7,8-dihydropteridine + Glycolaldehyde  (mitochondrion)
   Genes: PAS_chr2-2_0302

3592. dihydropteroate synthase, mitochondrial (DHPSm_no_1_fwd)
   2-Amino-4-hydroxy-6-hydroxymethyl-7,8-dihydropteridine + 4-Aminobenzoate -> H2O + Dihydropteroate  (mitochondrion)
   Genes: PAS_chr2-2_0302

3593. 2-amino-4-hydroxy-6-hydroxymethyldihydropteridine diphosphokinase, mitochondrial (HPPKm_no_1_fwd)
   ATP + 2-Amino-4-hydroxy-6-hydroxymethyl-7,8-dihydropteridine -> H+ + AMP + 2-Amino-4-hydroxy-6-hydroxymethyl-7,8-dihydropteridine diphosphate  (mitochondrion)
   Genes: PAS_chr2-2_0302

3594. dihydropteroate synthase, mitochondrial (FOLD3m_no_1_fwd)
   2-Amino-4-hydroxy-6-hydroxymethyl-7,8-dihydropteridine diphosphate + 4-Aminobenzoate -> Diphosphate + Dihydropteroate  (mitochondrion)
   Genes: PAS_chr2-2_0302

3595. fatty-acid--CoA ligase (octadecenoate) (FACOAL181_no_1_fwd)
   ATP + CoA + octadecenoate -> Diphosphate + AMP + Octadecenoyl-CoA  (cytoplasm)
   Genes: PAS_chr2-1_0785

3596. fatty-acid--CoA ligase (octadecenoate) (FACOAL181_no_2_fwd)
   ATP + CoA + octadecenoate -> Diphosphate + AMP + Octadecenoyl-CoA  (cytoplasm)
   Genes: PAS_chr4_0352

3597. fatty-acid--CoA ligase (octadecenoate) (FACOAL181_no_3_fwd)
   ATP + CoA + octadecenoate -> Diphosphate + AMP + Octadecenoyl-CoA  (cytoplasm)
   Genes: PAS_chr1-4_0080

3598. fatty-acid--CoA ligase (octadecynoate) (FACOAL182_no_1_fwd)
   ATP + CoA + octadecadienoate -> Diphosphate + AMP + Octadecynoyl-CoA  (cytoplasm)
   Genes: PAS_chr2-1_0785

3599. fatty-acid--CoA ligase (octadecynoate) (FACOAL182_no_2_fwd)
   ATP + CoA + octadecadienoate -> Diphosphate + AMP + Octadecynoyl-CoA  (cytoplasm)
   Genes: PAS_chr4_0352

3600. fatty-acid--CoA ligase (octadecynoate) (FACOAL182_no_3_fwd)
   ATP + CoA + octadecadienoate -> Diphosphate + AMP + Octadecynoyl-CoA  (cytoplasm)
   Genes: PAS_chr1-4_0080

3601. 5-formethyltetrahydrofolate cyclo-ligase (FTHFCL_no_1_fwd)
   ATP + 5-Formyltetrahydrofolate -> Phosphate + ADP + 5,10-Methenyltetrahydrofolate  (cytoplasm)
   Genes: PAS_chr4_0247

3602. guanylate kinase (GMP:ATP) (GK1_no_1_rvs)
   ADP + GDP -> ATP + GMP  (cytoplasm)
   Genes: PAS_chr2-2_0219

3603. GTP cyclohydrolase II (GTPCII_no_1_fwd)
   3 H2O + GTP -> Diphosphate + 2 H+ + Formate + 2,5-Diamino-6-hydroxy-4-(5'-phosphoribosylamino)-pyrimidine  (cytoplasm)
   Genes: PAS_chr2-1_0736

3604. 2,5-diamino-6-ribosylamino-4(3H)-pyrimidinone 5'-phosphate reductase (nadph) (DROPPRy_no_1_fwd)
   H+ + NADPH + 2,5-Diamino-6-hydroxy-4-(5'-phosphoribosylamino)-pyrimidine -> NADP + 2,5-diamino-6-ribitylamino-4(3H)-pyrimidinone 5'-phosphate  (cytoplasm)
   Genes: PAS_chr3_0156

3605. 2,5-diamino-6-ribitylamino-4(3H)-pyrimidinone 5'-phosphate deaminase (DRTPPD_no_1_fwd)
   H2O + H+ + 2,5-diamino-6-ribitylamino-4(3H)-pyrimidinone 5'-phosphate -> Ammonium + 5-Amino-6-(5'-phosphoribitylamino)uracil  (cytoplasm)
   Genes: PAS_chr1-3_0239

3606. 5-amino-6-(5-phosphoribosylamino)uracil reductase (APRAUR_no_1_fwd)
   NADP + 5-Amino-6-(5'-phosphoribitylamino)uracil -> H+ + NADPH + 5-Amino-6-(5'-phosphoribosylamino)uracil  (cytoplasm)
   Genes: PAS_chr3_0156